arsenate detoxification I (glutaredoxin) in Streptomyces coelicolor A3(2)
Subsystem of scoGEM, a genome-scale metabolic model of Streptomyces coelicolor A3(2). It holds 2 reactions and 1 gene.
The model file names no subsystems; reactions are grouped by the subsystem or pathway that their identifiers have in BiGG, VMH, KEGG or MetaCyc, so a group may be only a fragment of its pathway.

1. S-adenosyl-L-methionine:methylarsonite As-methyltransferase (SAMAAT), EC 2.1.1.137
   S-Adenosyl-L-methionine + methylarsonite => S-Adenosyl-L-homocysteine + cacodylate + 2 H+  (cytoplasm)
   Genes: SCO3452

2. S-adenosyl-L-methionine:arsenite As-methyltransferase (SAMAT), EC 2.1.1.137
   S-Adenosyl-L-methionine + arsenite => S-Adenosyl-L-homocysteine + H+ + methylarsonate  (cytoplasm)
   Genes: SCO3452